m9-EX_T4hcinnm_e:4.04Context_Model (extrevaro/e-merlin): Glycine and Serine Metabolism
Organism: Pseudomonas putida KT2440
6 reactions and 9 genes.
The model file names no subsystems; reactions are grouped by the subsystem or pathway that their identifiers have in BiGG, VMH, KEGG or MetaCyc, so a group may be only a fragment of its pathway.

1. Phosphoglycerate dehydrogenase (PGCD), EC 1.1.1.95
   3-Phospho-D-glycerate + NAD+ -> 3-Phosphohydroxypyruvate + H+ + NADH  (cytosol)
   Genes: PP_5155

2. Phosphoserine transaminase (PSERT), EC 2.6.1.52
   3-Phosphohydroxypyruvate + L-Glutamate -> 2-Oxoglutarate + O-Phospho-L-serine  (cytosol)
   Genes: PP_1768

3. Phosphoserine phosphatase (L-serine) (PSP_L), EC 3.1.3.3
   H2O + O-Phospho-L-serine -> Phosphate + L-Serine  (cytosol)
   Genes: PP_4909

4. Glycine hydroxymethyltransferase, reversible (GHMT2r), EC 2.1.2.1
   L-Serine + 5,6,7,8-Tetrahydrofolate -> Glycine + H2O + 5,10-Methylenetetrahydrofolate  (cytosol)
   Genes: PP_0322 or PP_0671

5. L-serine deaminase (SERD_L), EC 4.3.1.15, 4.3.1.17, 4.3.1.19
   L-Serine -> Ammonium + Pyruvate  (cytosol)
   Genes: PP_0297 or PP_0987 or PP_3144

6. S-2-hydroxyglutarate oxidase (SHGO)
   (S)-2-Hydroxyglutarate + O2 -> 2-Oxoglutarate + Hydrogen peroxide  (cytosol)
   Genes: PP_2910

Genes: PP_0322, PP_0671, PP_5155, PP_1768, PP_4909, PP_0297, PP_0987, PP_3144, PP_2910